# Triacylglycerol Degradation TG(16:0/18:3(6Z,9Z,12Z)/18:0) (SMP0012529, PW013392)

Organism: Arabidopsis thaliana
Category: Metabolite Pathway / Metabolic

## Description
In higher plants, the primary seed storage reserve is triacylglycerol rather than carbohydrates. Thus, triacylglycerol degradation is an important pathway from which plants obtain energy for growth. First, triacylglycerol lipase, an enzyme localized to the oil body (storage vacuole) membrane, catalyzes the conversion of a triglyceride into a 1,2-diglyceride. Second, the predicted enzyme diglyceride lipase (coloured orange in the image) is theorized to catalyze the conversion of a 1,2-diglyceride iinto a 2-acylglycerol. Third, a 2-acylglycerol is spontaneously converted into a 1-monoglyceride. Fourth, acylhydrolase catalyzes the conversion of a 1-monoglyceride into glycerol. Fifth, glycerol kinase catalyzes the conversion of glycerol into glycerol 3-phosphate. Sixth, glycerol-3-phosphate dehydrogenase (coloured dark green in the image), localized to the mitochondrial inner membrane, catalyzes the conversion of glycerol 3-phosphate into glycerone phosphate.

## Steps
1. TG(16:0/18:3(6Z,9Z,12Z)/18:0) + Water => Stearic acid + Hydrogen Ion + DG(16:0/18:3(6Z,9Z,12Z)/0:0); catalyst: triacylglycerol lipase (SDP1); EC 3.1.1.3
2. Water + DG(16:0/18:3(6Z,9Z,12Z)/0:0) => MG(0:0/18:3(6Z,9Z,12Z)/0:0) + Palmitic acid + Hydrogen Ion; catalyst: diglyceride lipase (?); EC 3.1.1.34/3.1.1.79
3. MG(0:0/18:3(6Z,9Z,12Z)/0:0) => MG(18:3(6Z,9Z,12Z)/0:0/0:0); spontaneous
4. Water + MG(18:3(6Z,9Z,12Z)/0:0/0:0) => Glycerol + Gamma-Linolenic acid + Hydrogen Ion; catalyst: acylhydrolase (DSEL); EC 3.1.1.23
5. Glycerol + Adenosine triphosphate <=> Adenosine diphosphate + Hydrogen Ion + Glycerol 3-phosphate; catalyst: glycerol kinase (NHO1); EC 2.7.1.30
6. Transport: Glycerol 3-phosphate [Cytosol] => Glycerol 3-phosphate [Mitochondrial Inner Membrane]; transporter: glycerol 3-phosphate transporter (?)
7. Glycerol 3-phosphate + an electron-transfer quinone => Glycerone phosphate + electron-transfer quinol; catalyst: glycerol-3-phosphate dehydrogenase (SDP6); EC 1.1.5.3

## Linked pathways
diacylglycerol and triacylglycerol biosynthesis via TG(16:0/18:3(6Z,9Z,12Z)/18:0)

## Proteins
glycerol kinase (NHO1, Q9M8L4); acylhydrolase (DSEL, O49523); glycerol 3-phosphate transporter (?, Z0Z000); glycerol-3-phosphate dehydrogenase (SDP6, Q9SS48); diglyceride lipase (?, Z0Z000); triacylglycerol lipase (SDP1, Q9LZA6)

## Metabolites
Adenosine diphosphate; Adenosine triphosphate; DG(16:0/18:3(6Z,9Z,12Z)/0:0); Gamma-Linolenic acid; Glycerol; Glycerol 3-phosphate; Glycerone phosphate; Hydrogen Ion; MG(0:0/18:3(6Z,9Z,12Z)/0:0); MG(18:3(6Z,9Z,12Z)/0:0/0:0); Palmitic acid; Stearic acid; TG(16:0/18:3(6Z,9Z,12Z)/18:0); Water; an electron-transfer quinone; electron-transfer quinol

## References
PMID 22303259, PMID 21477884, PMID 14756771, PMID 12586344, PMID 11130712, PMID 27862469, PMID 11130713